One subsystem of 28137.14 (emmamglass/PATHGENN), a genome-scale metabolic model of Prevotella veroralis: 3 reactions and 2 genes.
The model file names no subsystems; reactions are grouped by the subsystem or pathway that their identifiers have in BiGG, VMH, KEGG or MetaCyc, so a group may be only a fragment of its pathway.
The model names genes by KEGG entries, such as fnu:FN1424. These are probably homologs, not this organism's own genes.

1. Acyl-Coa Oxidase, EC 1.3.3.6
   Hexanoyl-CoA + O2 -> (2E)-Hexenoyl-CoA + H2O2  (cytosol)
   Genes: fnu:FN1424 or lbi:LEPBI_I1259

2. Acyl-Coa Oxidase, EC 1.3.3.6
   Myristoyl-CoA + O2 -> (2E)-Tetradecenoyl-CoA + H2O2  (cytosol)
   Genes: lbi:LEPBI_I1259

3. Acyl-Coa Oxidase, EC 1.3.3.6
   O2 + Palmitoyl-CoA -> (2E)-Hexadecenoyl-CoA + H2O2  (cytosol)
   Genes: lbi:LEPBI_I1259

Subsystem: fatty acid beta-oxidation II (peroxisome)